One subsystem of ModelinRefCondition_sqdg161_c (bgoli/cbmpy-dev), a genome-scale metabolic model of an organism or community that the file does not name: 24 reactions.
The model file names no subsystems; reactions are grouped by the subsystem or pathway that their identifiers have in BiGG, VMH, KEGG or MetaCyc, so a group may be only a fragment of its pathway.

1. glycerol-3-phosphate acyltransferase (C16_1), EC 2.3.1.15
   cis-hexadec-9-enoyl-[acyl-carrier protein] (n-C16_1) + Glycerol 3-phosphate -> acyl carrier protein + 1-hexadec-9-enoyl-sn-glycerol 3-phosphate  (cytosol)

2. 1-hexadec-7-enoyl-sn-glycerol 3-phosphate O-acyltransferase (n-C16_1), EC 2.3.1.51
   cis-hexadec-9-enoyl-[acyl-carrier protein] (n-C16_1) + 1-hexadec-9-enoyl-sn-glycerol 3-phosphate -> acyl carrier protein + 1,2-dihexadec-9-enoyl-sn-glycerol 3-phosphate  (cytosol)

3. Phosphatidate phosphatase (n-C16_1)
   H2O + 1,2-dihexadec-9-enoyl-sn-glycerol 3-phosphate -> Phosphate + 1,2-Diacyl-sn-glycerol (dihexadec-9-enoyl, n-C16_1)  (cytosol)

4. CDP-diacylglycerol synthetase (n-C16_1), EC 2.7.7.41
   H+ + 1,2-dihexadec-9-enoyl-sn-glycerol 3-phosphate + CTP -> Diphosphate + CDP-1,2-dihexadec-9-enoylglycerol  (cytosol)

5. Phosphatidylglycerol synthase (n-C16_1), EC 2.7.8.5
   CDP-1,2-dihexadec-9-enoylglycerol + Glycerol 3-phosphate -> H+ + CMP + Phosphatidylglycerophosphate (dihexadec-9-enoyl, n-C16_1)  (cytosol)

6. phosphatidylglycerol phosphate phosphatase (n-C16_1), EC 3.1.3.27
   H2O + Phosphatidylglycerophosphate (dihexadec-9-enoyl, n-C16_1) -> Phosphate + Phosphatidylglycerol (dihexadec-9-enoyl, n-C16_1)  (cytosol)

7. glycerol-3-phosphate acyltransferase (C16_0), EC 2.3.1.15
   Palmitoyl-ACP (n-C16_0ACP) + Glycerol 3-phosphate -> acyl carrier protein + 1-hexadecanoyl-sn-glycerol 3-phosphate  (cytosol)

8. 1-hexadecanoyl-sn-glycerol 3-phosphate O-acyltransferase (n-C16_0), EC 2.3.1.51
   Palmitoyl-ACP (n-C16_0ACP) + 1-hexadecanoyl-sn-glycerol 3-phosphate -> acyl carrier protein + 1,2-dihexadecanoyl-sn-glycerol 3-phosphate  (cytosol)

9. CDP-diacylglycerol synthetase (n-C16_0), EC 2.7.7.41
   H+ + 1,2-dihexadecanoyl-sn-glycerol 3-phosphate + CTP -> Diphosphate + CDP-1,2-dihexadecanoylglycerol  (cytosol)

10. Phosphatidylglycerol synthase (n-C16_0), EC 2.7.8.5
   CDP-1,2-dihexadecanoylglycerol + Glycerol 3-phosphate -> H+ + CMP + Phosphatidylglycerophosphate (dihexadecanoyl, n-C16_0)  (cytosol)

11. phosphatidylglycerol phosphate phosphatase (n-C16_0), EC 3.1.3.27
   H2O + Phosphatidylglycerophosphate (dihexadecanoyl, n-C16_0) -> Phosphate + Phosphatidylglycerol (dihexadecanoyl, n-C16_0)  (cytosol)

12. Phosphatidate phosphatase (n-C16_0), EC 3.1.3.4
   H2O + 1,2-dihexadecanoyl-sn-glycerol 3-phosphate -> Phosphate + 1,2-Diacyl-sn-glycerol (dihexadecanoyl, n-C16_0)  (cytosol)

13. glycerol-3-phosphate acyltransferase (C18_1), EC 2.3.1.15
   cis-octadec-11-enoyl-[acyl-carrier protein] (n-C18_1) + Glycerol 3-phosphate -> acyl carrier protein + 1-octadec-11-enoyl-sn-glycerol 3-phosphate  (cytosol)

14. 1-octadec-7-enoyl-sn-glycerol 3-phosphate O-acyltransferase (n-C18_1), EC 2.3.1.51
   1-octadec-11-enoyl-sn-glycerol 3-phosphate + cis-octadec-11-enoyl-[acyl-carrier protein] (n-C18_1) -> acyl carrier protein + 1,2-dioctadec-11-enoyl-sn-glycerol 3-phosphate  (cytosol)

15. CDP-diacylglycerol synthetase (n-C18_1), EC 2.7.7.41
   H+ + 1,2-dioctadec-11-enoyl-sn-glycerol 3-phosphate + CTP -> Diphosphate + CDP-1,2-dioctadec-11-enoylglycerol  (cytosol)

16. Phosphatidylglycerol synthase (n-C18_1), EC 2.7.8.5
   CDP-1,2-dioctadec-11-enoylglycerol + Glycerol 3-phosphate -> H+ + CMP + Phosphatidylglycerophosphate (dioctadec-11-enoyl, n-C18_1)  (cytosol)

17. phosphatidylglycerol phosphate phosphatase (n-C18_1), EC 3.1.3.27
   H2O + Phosphatidylglycerophosphate (dioctadec-11-enoyl, n-C18_1) -> Phosphate + Phosphatidylglycerol (dioctadec-enoyl, n-C18_1)  (cytosol)

18. Phosphatidate phosphatase (n-C18_1)
   H2O + 1,2-dioctadec-11-enoyl-sn-glycerol 3-phosphate -> Phosphate + 1,2-Diacyl-sn-glycerol (dioctadec-11-enoyl, n-C18_1)  (cytosol)

19. glycerol-3-phosphate acyltransferase (C18_0), EC 2.3.1.15
   Octadecanoyl-ACP (n-C18_0ACP) + Glycerol 3-phosphate -> acyl carrier protein + 1-octadecanoyl-sn-glycerol 3-phosphate  (cytosol)

20. 1-octadecanoyl-sn-glycerol 3-phosphate O-acyltransferase (n-C18_0), EC 2.3.1.51
   1-octadecanoyl-sn-glycerol 3-phosphate + Octadecanoyl-ACP (n-C18_0ACP) -> acyl carrier protein + 1,2-dioctadecanoyl-sn-glycerol 3-phosphate  (cytosol)

21. Phosphatidate phosphatase (n-C18_0)
   H2O + 1,2-dioctadecanoyl-sn-glycerol 3-phosphate -> Phosphate + 1,2-Diacyl-sn-glycerol (dioctadecanoyl, n-C18_0)  (cytosol)

22. CDP-diacylglycerol synthetase (n-C18_0), EC 2.7.7.41
   H+ + 1,2-dioctadecanoyl-sn-glycerol 3-phosphate + CTP -> Diphosphate + CDP-1,2-dioctadecanoylglycerol  (cytosol)

23. Phosphatidylglycerol synthase (n-C18_0), EC 2.7.8.5
   CDP-1,2-dioctadecanoylglycerol + Glycerol 3-phosphate -> H+ + CMP + Phosphatidylglycerophosphate (dioctadecanoyl, n-C18_0)  (cytosol)

24. phosphatidylglycerol phosphate phosphatase (n-C18_0), EC 3.1.3.27
   H2O + Phosphatidylglycerophosphate (dioctadecanoyl, n-C18_0) -> Phosphate + Phosphatidylglycerol (dioctadecanoyl, n-C18_0)  (cytosol)

Subsystem: Glycerophospholipid metabolism